Diaphorobacter-nitroreducens (paromita98/RECONSTRUCTION-OF-GENOME-SCALE-METABOLIC-MODEL): sulfur oxidation I (aerobic)
Organism: Diaphorobacter nitroreducens
3 reactions.

1. Sulfur:oxygen oxidoreductase, EC 1.13.11.18
   H2O + O2 + S -> H+ + Sulfite  (cytosol)

2. S-sulfanylglutathione:oxygen oxidoreductase, EC 1.13.11.18
   H2O + O2 + S-Sulfanylglutathione -> 2 H+ + GSH + Sulfite  (cytosol)

3. R08677, EC 1.13.11.18
   H+ + GSH + S <-> S-Sulfanylglutathione  (cytosol)